Propanoate metabolism - Clostridium tetani E88
KEGG pathway ctc00640
Organism: Clostridium tetani E88 (Prokaryotes > Bacteria > Clostridia > Clostridium)
Projected from a reference pathway through KEGG orthologs, so not all of it need apply to this organism.
Class: Metabolism > Carbohydrate metabolism

## Reactions
- Propanoyl-CoA <=> Propenoyl-CoA. Electron-transferring flavoprotein + Propanoyl-CoA <=> Reduced electron-transferring flavoprotein + Propenoyl-CoA (R04432, EC 1.3.8.1). Catalysed by butyryl-CoA dehydrogenase: CTC_01387, CTC_00710, CTC_02426, CTC_00477, CTC_02081.
- Propanoyl-CoA => 2-Oxobutanoate. 2 Oxidized ferredoxin + 2-Oxobutanoate + CoA <=> 2 Reduced ferredoxin + Propanoyl-CoA + CO2 + 2 H+ (R01199, EC 1.2.7.1). Catalysed by pyruvate ferredoxin oxidoreductase alpha subunit: porA (CTC_02526); pyruvate ferredoxin oxidoreductase beta subunit: porB (CTC_02525); pyruvate ferredoxin oxidoreductase delta subunit: porD (CTC_02527); pyruvate ferredoxin oxidoreductase gamma subunit: porC (CTC_02528).
- Propanoyl phosphate <=> Propanoyl-CoA. Propanoyl-CoA + Orthophosphate <=> Propanoyl phosphate + CoA (R00921, EC 2.3.1.8). Catalysed by phosphate acetyltransferase: CTC_01239.
- Enzyme N6-(dihydrolipoyl)lysine => Enzyme N6-(lipoyl)lysine. Enzyme N6-(dihydrolipoyl)lysine + NAD+ <=> Enzyme N6-(lipoyl)lysine + NADH + H+ (R07618, EC 1.8.1.4). Catalysed by dihydrolipoyl dehydrogenase: CTC_02047.
- Propanoate <=> Propanoyl-CoA. Acetyl-CoA + Propanoate <=> Acetate + Propanoyl-CoA (R00928, EC 2.8.3.1). Catalysed by propionate CoA-transferase: CTC_00478, CTC_00708.
- Propanoate <=> Propanoyl phosphate. ATP + Propanoate <=> ADP + Propanoyl phosphate (R01353, EC 2.7.2.1). Catalysed by acetate kinase: CTC_01240.
- Acetyl-CoA => Malonyl-CoA. ATP + Acetyl-CoA + HCO3- <=> ADP + Orthophosphate + Malonyl-CoA (R00742, EC 6.4.1.2). Catalysed by acetyl-CoA carboxylase, biotin carboxylase subunit: CTC_00134; acetyl-CoA carboxylase biotin carboxyl carrier protein: CTC_00132.
- 2-Hydroxybutanoic acid <=> 2-Oxobutanoate. 2-Hydroxybutanoic acid + NAD+ <=> 2-Oxobutanoate + NADH + H+ (R01000, EC 1.1.1.27). Catalysed by L-lactate dehydrogenase: CTC_01998.
- Hydroxyacetone => Propane-1,2-diol. Propane-1,2-diol + NAD+ <=> Hydroxyacetone + NADH + H+ (R10717, EC 1.1.1.6). Catalysed by glycerol dehydrogenase: CTC_00596.
- (S)-Lactaldehyde <=> Methylglyoxal. (S)-Lactaldehyde + NAD+ <=> Methylglyoxal + NADH + H+ (R10715, EC 1.1.1.6). Catalysed by glycerol dehydrogenase: CTC_00596.
- (S)-Lactate <=> Lactoyl-CoA. Lactoyl-CoA + Propanoate <=> (S)-Lactate + Propanoyl-CoA (R01449, EC 2.8.3.1). Catalysed by propionate CoA-transferase: CTC_00478, CTC_00708.
